One subsystem of SRR9274667.asm1 (Gibbons-Lab/2021_microbiome_course_data), a genome-scale metabolic model of an organism or community that the file does not name: 7 reactions and 8 genes.
The model file names no subsystems; reactions are grouped by the subsystem or pathway that their identifiers have in BiGG, VMH, KEGG or MetaCyc, so a group may be only a fragment of its pathway.

1. Aminoacetone:oxygen oxidoreductase(deaminating)(flavin-containing), EC 1.4.3.21, 1.4.3.4, 1.4.3.6
   Aminoacetone + H2O + O2 => Hydrogen peroxide + Methylglyoxal + Ammonium  (cytosol)
   Rhea 28186, 28187; KEGG R02529; MetaNetX MNXR95149

2. Aldose reductase (methylglyoxal), EC 1.1.1.-
   H+ + Methylglyoxal + NADPH => Acetol cytosol + NADP+  (cytosol)
   Genes: k141_177_2 or k141_235_32 or k141_288_106
   Rhea 27986, 27987; KEGG R02528; MetaNetX MNXR95788

3. D-Lactaldehyde:NAD+ 1-oxidoreductase, EC 1.1.1.78, 1.1.1.79
   H+ + Methylglyoxal + NADH => D-Lactaldehyde + NAD+  (cytosol)
   Genes: k141_177_2
   Rhea 24528, 24529; KEGG R02527; MetaNetX MNXR101008

4. Lacaldehyde reductase (R-propane-1,2-diol forming), EC 1.1.1.77
   H+ + D-Lactaldehyde + NADH <=> (R)-Propane-1,2-diol + NAD+  (cytosol)
   Genes: k141_514_41
   Rhea 23872, 23873; KEGG R03080; MetaNetX MNXR95713

5. Lactoylglutathione lyase, EC 4.4.1.5
   Reduced glutathione + Methylglyoxal => (R)-S-Lactoylglutathione  (cytosol)
   Genes: k141_538_50
   Rhea 19069, 19070; KEGG R02530; MetaNetX MNXR100355

6. Hydroxyacylglutathione hydrolase, EC 3.1.2.6
   H2O + (R)-S-Lactoylglutathione => Reduced glutathione + H+ + D-Lactate  (cytosol)
   Genes: k141_518_27
   Rhea 25245, 25246; KEGG R01736; MetaNetX MNXR100353

7. Methylglyoxal synthase, EC 4.2.3.3
   Dihydroxyacetone phosphate => Methylglyoxal + Phosphate  (cytosol)
   Genes: k141_488_18 or k141_48_26 (can also be spontaneous)
   Rhea 17937, 17938; KEGG R01016; MetaNetX MNXR101551

Subsystem: Methylglyoxal Metabolism